Pathway: Degradation of aromatic compounds - Acetobacter pasteurianus IFO 3283-32
KEGG pathway apz01220
Organism: Acetobacter pasteurianus IFO 3283-32 (Prokaryotes > Bacteria > Alphaproteobacteria > Acetobacter)
Derived from the reference map by orthology, which does not show that the pathway is active here.
Class: Pathway map

[Reactions]
- epsilon-Caprolactone => 6-Hydroxyhexanoic acid. epsilon-Caprolactone + H2O <=> 6-Hydroxyhexanoic acid (R03751, EC 3.1.1.17). Catalysed by gluconolactonase: APA32_06170.
- 1-Hydroxymethylnaphthalene => 1-Naphthaldehyde. 1-Hydroxymethylnaphthalene + NAD+ <=> 1-Naphthaldehyde + NADH + H+ (R06917, EC 1.1.1.1). Catalysed by S-(hydroxymethyl)glutathione dehydrogenase / alcohol dehydrogenase: APA32_12700; alcohol dehydrogenase, propanol-preferring: APA32_00250, APA32_08590.
- (2-Naphthyl)methanol => 2-Naphthaldehyde. (2-Naphthyl)methanol + NAD+ <=> 2-Naphthaldehyde + NADH + H+ (R06927, EC 1.1.1.1). Catalysed by S-(hydroxymethyl)glutathione dehydrogenase / alcohol dehydrogenase: APA32_12700; alcohol dehydrogenase, propanol-preferring: APA32_00250, APA32_08590.
